L-ornithine biosynthesis II in an organism or community that the file does not name
Subsystem of R_gnavus (DriesClose/Validation-PaRMMoSaHN), a genome-scale metabolic model of an organism or community that the file does not name. It holds 3 reactions and 2 genes.

1. ATP:L-glutamate 5-phosphotransferase (rxn00179_c0), EC 2.7.2.11
   ATP + L-Glutamate <=> ADP + L-Glutamyl 5-phosphate  (cytosol)
   Genes: BPNJPA_09935

2. L-glutamate-5-semialdehyde:NADP+ 5-oxidoreductase (phosphorylating) (rxn02373_c0), EC 1.2.1.41
   H+ + NADPH + L-Glutamyl 5-phosphate => Phosphate + NADP + L-Glutamate5-semialdehyde  (cytosol)
   Genes: BPNJPA_09930

3. (S)-4-Amino-5-oxopentanoate:NADP+ 5-oxidoreductase (rxn02990_c0), EC 1.2.1.41
   NADPH + L-Glutamyl 1-phosphate => Phosphate + NADP + L-Glutamate1-semialdehyde  (cytosol)
   Genes: BPNJPA_09930